A KEGG organism pathway
Organism: Rhizobium etli bv. phaseoli IE4803 (Prokaryotes > Bacteria > Alphaproteobacteria > Rhizobium)
Genes are placed on KEGG's reference pathway by orthology. The organism may not use every step.

Genes
  dnaQ (IE4803_CH00005): DNA polymerase III subunit epsilon [K02342; EC 2.7.7.7]
  IE4803_CH03056: exonuclease RNase T/DNA polymerase III protein [K02342; EC 2.7.7.7]
  IE4803_PA00363: DNA polymerase III subunit epsilon DnaQ-like protein [K02342; EC 2.7.7.7]
  dnaE1 (IE4803_CH01628): DNA polymerase III subunit alpha [K02337; EC 2.7.7.7]
  dnaX (IE4803_CH00142): DNA polymerase III subunit gamma/tau [K02343; EC 2.7.7.7]
  IE4803_CH02172: DNA polymerase III delta' subunit protein [K02341; EC 2.7.7.7]
  IE4803_CH04505: DNA polymerase III delta subunit protein [K02340; EC 2.7.7.7]
  IE4803_CH01466: DNA polymerase III chi subunit HolC-like protein [K02339; EC 2.7.7.7]
  dnaN (IE4803_CH00342): DNA polymerase III subunit beta [K02338; EC 2.7.7.7]
  dnaB (IE4803_CH01444): replicative DNA helicase [K02314; EC 5.6.2.3]
  dnaG (IE4803_CH03182): DNA primase [K02316; EC 2.7.7.101]
  ssb (IE4803_CH02121): single-stranded DNA-binding protein Ssb [K03111]
  rnhA-1 (IE4803_CH00971): ribonuclease H 1 [K03469; EC 3.1.26.4]
  rnhA-2 (IE4803_CH02399): ribonuclease H 2 [K03469; EC 3.1.26.4]
  rnhB (IE4803_CH00880): ribonuclease HII [K03470; EC 3.1.26.4]
  polA (IE4803_CH00171): DNA polymerase I [K02335; EC 2.7.7.7]
  ligA (IE4803_CH03058): DNA ligase (NAD(+)) [K01972; EC 6.5.1.2]

The pathway described above: DNA replication - Rhizobium etli bv. phaseoli IE4803
KEGG pathway rep03030
Class: Genetic Information Processing > Replication and repair
